# Microbial metabolism in diverse environments - Methyloversatilis sp. RAC08 (part 2 of 2)
KEGG pathway metr01120
Organism: Methyloversatilis sp. RAC08 (Prokaryotes > Bacteria > Betaproteobacteria > Methyloversatilis)
Genes are placed on KEGG's reference pathway by orthology. The organism may not use every step.

## Further reactions
* Glycolate <=> Glyoxylate. Glycolate + NAD+ <=> Glyoxylate + NADH + H+ (R00717, EC 1.1.1.29). Catalysed by glycerate dehydrogenase: hprA.
* (S)-Malate <=> Glyoxylate. (S)-Malate + CoA <=> Acetyl-CoA + H2O + Glyoxylate (R00472, EC 2.3.3.9). Catalysed by malate synthase: aceB (BSY238_518).
* Pyruvate <=> Phosphoenolpyruvate. ATP + Pyruvate <=> ADP + Phosphoenolpyruvate (R00200, EC 2.7.1.40). Catalysed by pyruvate kinase: pyk (BSY238_1264).
* Pyruvate <=> Acetyl-CoA. Pyruvate + CoA + NAD+ <=> Acetyl-CoA + CO2 + NADH + H+ (R00209, EC 1.2.1.104). Catalysed by pyruvate dehydrogenase E1 component: aceE (BSY238_2498); dihydrolipoyl dehydrogenase: BSY238_2342, lpdA (BSY238_2496), lpdA (BSY238_301); pyruvate dehydrogenase E2 component (dihydrolipoyllysine-residue acetyltransferase): BSY238_1331, aceF (BSY238_2497).
* Succinate semialdehyde <=> Succinate. Succinate semialdehyde + NAD+ + H2O <=> Succinate + NADH + H+ (R00713, EC 1.2.1.16). Catalysed by succinate-semialdehyde dehydrogenase / glutarate-semialdehyde dehydrogenase: BSY238_2881.
* Succinate semialdehyde <=> Succinate. Succinate semialdehyde + NADP+ + H2O <=> Succinate + NADPH + H+ (R00714, EC 1.2.1.16, 1.2.1.79). Catalysed by succinate-semialdehyde dehydrogenase / glutarate-semialdehyde dehydrogenase: BSY238_2881.
* Oxaloacetate <=> Phosphoenolpyruvate. GTP + Oxaloacetate <=> GDP + Phosphoenolpyruvate + CO2 (R00431, EC 4.1.1.32). Catalysed by phosphoenolpyruvate carboxykinase (GTP): BSY238_3165.
* Oxaloacetate <=> Phosphoenolpyruvate. ITP + Oxaloacetate <=> IDP + Phosphoenolpyruvate + CO2 (R00726, EC 4.1.1.32). Catalysed by phosphoenolpyruvate carboxykinase (GTP): BSY238_3165.
* L-Glutamate <=> L-Glutamine. 2 L-Glutamate + NADP+ <=> L-Glutamine + 2-Oxoglutarate + NADPH + H+ (R00114, EC 1.4.1.13). Catalysed by glutamate synthase (NADPH) large chain: BSY238_1358; glutamate synthase (NADPH) small chain: gltD.
* 2-Oxoglutarate <=> Succinyl-CoA. 2-Oxoglutarate + CoA + NAD+ <=> Succinyl-CoA + CO2 + NADH + H+ (R08549, EC 1.2.1.105). Catalysed by 2-oxoglutarate dehydrogenase E1 component: sucA (BSY238_303); dihydrolipoyl dehydrogenase: BSY238_2342, lpdA; 2-oxoglutarate dehydrogenase E2 component (dihydrolipoamide succinyltransferase): sucB (BSY238_302).
* L-Glutamate <=> L-Glutamyl-tRNA(Glu). tRNA(Glu) + L-Glutamate + ATP <=> L-Glutamyl-tRNA(Glu) + Diphosphate + AMP (R05578, EC 6.1.1.17). Catalysed by glutamyl-tRNA synthetase: gltX (BSY238_763).
* L-Glutamyl-tRNA(Glu) <=> (S)-4-Amino-5-oxopentanoate. L-Glutamyl-tRNA(Glu) + NADPH + H+ <=> (S)-4-Amino-5-oxopentanoate + tRNA(Glu) + NADP+ (R04109, EC 1.2.1.70). Catalysed by glutamyl-tRNA reductase: hemA (BSY238_1041).
* (S)-4-Amino-5-oxopentanoate <=> 5-Aminolevulinate. 5-Aminolevulinate <=> (S)-4-Amino-5-oxopentanoate (R02272, EC 5.4.3.8). Catalysed by glutamate-1-semialdehyde 2,1-aminomutase: hemL (BSY238_1698), BSY238_3554.
* 5-Aminolevulinate <=> Porphobilinogen. 2 5-Aminolevulinate <=> Porphobilinogen + 2 H2O (R00036, EC 4.2.1.24). Catalysed by porphobilinogen synthase: BSY238_1459.
* Porphobilinogen <=> Hydroxymethylbilane. 4 Porphobilinogen + H2O <=> Hydroxymethylbilane + 4 Ammonia (R00084, EC 2.5.1.61). Catalysed by hydroxymethylbilane synthase: hemC (BSY238_2763).
* Hydroxymethylbilane <=> Uroporphyrinogen III. Hydroxymethylbilane <=> Uroporphyrinogen III + H2O (R03165, EC 4.2.1.75). Catalysed by uroporphyrinogen-III synthase: BSY238_2764.
* Uroporphyrinogen III <=> Precorrin 2. 2 S-Adenosyl-L-methionine + Uroporphyrinogen III <=> 2 S-Adenosyl-L-homocysteine + Precorrin 2 (R03194, EC 2.1.1.107). Catalysed by uroporphyrin-III C-methyltransferase: cobA (BSY238_2393), cobA (BSY238_487); uroporphyrin-III C-methyltransferase: BSY238_2765.
* Isocitrate <=> Glyoxylate. Isocitrate <=> Succinate + Glyoxylate (R00479, EC 4.1.3.1). Catalysed by isocitrate/methylisocitrate lyase: aceA (BSY238_516).
* Isocitrate <=> 2-Oxoglutarate. Isocitrate + NAD+ <=> 2-Oxoglutarate + CO2 + NADH + H+ (R00709, EC 1.1.1.41). Catalysed by isocitrate dehydrogenase (NAD+): BSY238_2941.
* D-Fructose 6-phosphate <=> D-Erythrose 4-phosphate. D-Fructose 6-phosphate + Orthophosphate <=> Acetyl phosphate + D-Erythrose 4-phosphate + H2O (R00761, EC 4.1.2.22). Catalysed by xylulose-5-phosphate/fructose-6-phosphate phosphoketolase: BSY238_384.
* D-Fructose 6-phosphate <=> D-Fructose 1,6-bisphosphate. Diphosphate + D-Fructose 6-phosphate <=> Orthophosphate + D-Fructose 1,6-bisphosphate (R00764, EC 2.7.1.90). Catalysed by ATP-dependent phosphofructokinase / diphosphate-dependent phosphofructokinase: BSY238_3348.
* D-Ribose 5-phosphate <=> 5-Phospho-alpha-D-ribose 1-diphosphate. ATP + D-Ribose 5-phosphate <=> AMP + 5-Phospho-alpha-D-ribose 1-diphosphate (R01049, EC 2.7.6.1). Catalysed by ribose-phosphate pyrophosphokinase: prs (BSY238_2721).
* L-Serine <=> O-Acetyl-L-serine. L-Serine + Acetyl-CoA <=> O-Acetyl-L-serine + CoA (R00586, EC 2.3.1.30). Catalysed by serine O-acetyltransferase: cysE (BSY238_1243), cysE (BSY238_280).
* L-Serine <=> 5,10-Methylenetetrahydromethanopterin. L-Serine + 5,6,7,8-Tetrahydromethanopterin <=> 5,10-Methylenetetrahydromethanopterin + Glycine + H2O (R09099, EC 2.1.2.1). Catalysed by glycine hydroxymethyltransferase: BSY238_257.
* 5,10-Methylenetetrahydromethanopterin <=> 5,10-Methenyltetrahydromethanopterin. 5,10-Methylenetetrahydromethanopterin + NADP+ <=> 5,10-Methenyltetrahydromethanopterin + NADPH (R08059, EC 1.5.1.-). Catalysed by methylenetetrahydrofolate/methylenetetrahydromethanopterin dehydrogenase (NADP+): mtdA; methylene-tetrahydromethanopterin dehydrogenase: BSY238_3294.
* 2-Phospho-D-glycerate <=> 3-Phospho-D-glycerate (R01518, EC 5.4.2.11). Catalysed by 2,3-bisphosphoglycerate-dependent phosphoglycerate mutase: gpmA (BSY238_1481); 2,3-bisphosphoglycerate-dependent phosphoglycerate mutase: BSY238_2326.
* alpha-D-Glucose 6-phosphate <=> beta-D-Fructose 6-phosphate (R02740, EC 5.3.1.9). Catalysed by glucose-6-phosphate isomerase: BSY238_506.
* 3-Fumarylpyruvate <=> Fumarate + Pyruvate. 3-Fumarylpyruvate + H2O <=> Fumarate + Pyruvate (R01085, EC 3.7.1.20). Catalysed by fumarylpyruvate hydrolase: BSY238_2550.
* 4-Hydroxybenzoate <=> Phenol. 4-Hydroxybenzoate <=> Phenol + CO2 (R01238, EC 4.1.1.61). Catalysed by flavin prenyltransferase: BSY238_1719.
* Formate <=> CO2. Formate + NAD+ <=> H+ + CO2 + NADH (R00519, EC 1.17.1.9). Catalysed by formate dehydrogenase major subunit: BSY238_3484, BSY238_788; formate dehydrogenase iron-sulfur subunit: BSY238_787; formate dehydrogenase subunit gamma: BSY238_785; formate dehydrogenase beta subunit: BSY238_3483.
* Formaldehyde <=> Formate. Formaldehyde + NAD+ + H2O <=> Formate + NADH + H+ (R00604, EC 1.2.1.46). Catalysed by glutathione-independent formaldehyde dehydrogenase: BSY238_2751.
* Formaldehyde <=> 5,10-Methylenetetrahydromethanopterin. 5,6,7,8-Tetrahydromethanopterin + Formaldehyde <=> 5,10-Methylenetetrahydromethanopterin + H2O (R08058, EC 4.2.1.147). Catalysed by 5,6,7,8-tetrahydromethanopterin hydro-lyase: fae (BSY238_1372), fae (BSY238_3289).
* Methylamine <=> N-Methyl-L-glutamate. Methylamine + L-Glutamate <=> Ammonia + N-Methyl-L-glutamate (R01586, EC 2.1.1.21). Catalysed by methylamine---glutamate N-methyltransferase subunit A: BSY238_1559; methylamine---glutamate N-methyltransferase subunit B: BSY238_1558; methylamine---glutamate N-methyltransferase subunit C: BSY238_1557.
* Coenzyme F420 <=> Reduced coenzyme F420. Coenzyme F420 + Hydrogen <=> Reduced coenzyme F420 (R03025, EC 1.12.98.1). Catalysed by coenzyme F420 hydrogenase subunit beta: BSY238_1534, BSY238_421.
* L-Aspartate 4-semialdehyde <=> (2S,4S)-4-Hydroxy-2,3,4,5-tetrahydrodipicolinate. L-Aspartate 4-semialdehyde + Pyruvate <=> (2S,4S)-4-Hydroxy-2,3,4,5-tetrahydrodipicolinate + H2O (R10147, EC 4.3.3.7). Catalysed by 4-hydroxy-tetrahydrodipicolinate synthase: dapA (BSY238_489).
* 3-Hydroxypimeloyl-CoA <=> 3-Oxopimeloyl-CoA. 3-Hydroxypimeloyl-CoA + NAD+ <=> 3-Oxopimeloyl-CoA + NADH + H+ (R05305, EC 1.1.1.35). Catalysed by 3-hydroxyacyl-CoA dehydrogenase / enoyl-CoA hydratase / 3-hydroxybutyryl-CoA epimerase: BSY238_2421; 3-hydroxyacyl-CoA dehydrogenase: BSY238_2424.
* 3-Oxopimeloyl-CoA <=> Glutaryl-CoA. 3-Oxopimeloyl-CoA + CoA <=> Glutaryl-CoA + Acetyl-CoA (R05586, EC 2.3.1.16). Catalysed by acetyl-CoA acyltransferase: BSY238_2425.
* Urea <=> HCO3- + Ammonia. Urea + 2 H2O <=> HCO3- + 2 Ammonia (R13420, EC 3.5.1.5). Catalysed by urease subunit alpha: ureC (BSY238_2124), ureC (BSY238_702); urease subunit beta: ureB (BSY238_2122); urease subunit gamma: ureA (BSY238_2120); urease subunit gamma/beta: ureB (BSY238_703).
* Ammonia <=> L-Glutamine. ATP + L-Glutamate + Ammonia <=> ADP + Orthophosphate + L-Glutamine (R00253, EC 6.3.1.2). Catalysed by glutamine synthetase: glnA (BSY238_1001), glnT (BSY238_1560).
* Acrylic acid <=> Acrylamide. Acrylic acid + Ammonia <=> Acrylamide + H2O (R05551, EC 3.5.1.4). Catalysed by amidase: BSY238_1575, BSY238_1578, BSY238_2106.
* 3'-Phosphoadenylyl sulfate <=> Adenylyl sulfate. 3'-Phosphoadenylyl sulfate + H2O <=> Adenylyl sulfate + Orthophosphate (R00508, EC 3.1.3.7). Catalysed by 3'(2'), 5'-bisphosphate nucleotidase: cysQ (BSY238_408).
* O-Succinyl-L-homoserine + Hydrogen sulfide <=> L-Homocysteine + Succinate (R01288, EC 2.5.1.48, 2.5.1.-). Catalysed by cystathionine gamma-synthase: BSY238_316; O-succinylhomoserine sulfhydrylase: metZ (BSY238_721).
* Hydrogen sulfide <=> Polysulfide. n Hydrogen sulfide + n Quinone <=> Polysulfide + n Hydroquinone (R10152, EC 1.8.5.4). Catalysed by sulfide:quinone oxidoreductase: BSY238_1927.
* Nitrogen <=> Ammonia. 16 ATP + Nitrogen + 8 Reduced ferredoxin + 8 H+ + 16 H2O <=> 16 Orthophosphate + 16 ADP + 8 Oxidized ferredoxin + 2 Ammonia + Hydrogen (R05185, EC 1.18.6.1). Catalysed by nitrogenase molybdenum-iron protein alpha chain: nifD; nitrogenase iron protein NifH: nifH; nitrogenase molybdenum-iron protein beta chain: nifK.
* Thiosulfate <=> Sulfite. Thiosulfate + Cyanide ion <=> Sulfite + Thiocyanate (R01931, EC 2.8.1.1). Catalysed by thiosulfate/3-mercaptopyruvate sulfurtransferase: BSY238_2602.
* D-Glucose 1-phosphate <=> UDP-glucose. UTP + D-Glucose 1-phosphate <=> Diphosphate + UDP-glucose (R00289, EC 2.7.7.9). Catalysed by UTP--glucose-1-phosphate uridylyltransferase: galU (BSY238_190).
* UDP-glucose <=> UDP-glucuronate. UDP-glucose + H2O + 2 NAD+ <=> UDP-glucuronate + 2 NADH + 2 H+ (R00286, EC 1.1.1.22). Catalysed by UDPglucose 6-dehydrogenase: BSY238_213.
* O-Phospho-L-serine <=> L-Serine. O-Phospho-L-serine + H2O <=> L-Serine + Orthophosphate (R00582, EC 3.1.3.3). Catalysed by phosphoserine phosphatase: BSY238_3310.
* D-Fructose 1-phosphate <=> Glycerone phosphate. D-Fructose 1-phosphate <=> Glycerone phosphate + D-Glyceraldehyde (R02568, EC 4.1.2.13). Catalysed by fructose-bisphosphate aldolase, class II: fba.
* D-Glucose 1-phosphate <=> alpha-D-Glucose 6-phosphate (R00959, EC 5.4.2.2). Catalysed by phosphomannomutase / phosphoglucomutase: BSY238_3277.
* Benzoyl phosphate <=> Benzoate. Benzoyl phosphate + H2O <=> Benzoate + Orthophosphate (R01421, EC 3.6.1.7). Catalysed by acylphosphatase: BSY238_1533.
* Pyridoxamine <=> Pyridoxal. Pyridoxamine + H2O + Oxygen <=> Pyridoxal + Ammonia + Hydrogen peroxide (R01710, EC 1.4.3.5). Catalysed by pyridoxamine 5'-phosphate oxidase: pdxH (BSY238_507).
* Pyridoxine <=> Pyridoxal. Pyridoxine + Oxygen <=> Pyridoxal + Hydrogen peroxide (R01711, EC 1.4.3.5). Catalysed by pyridoxamine 5'-phosphate oxidase: pdxH.
* L-Homoserine <=> O-Phospho-L-homoserine. ATP + L-Homoserine <=> ADP + O-Phospho-L-homoserine (R01771, EC 2.7.1.39). Catalysed by homoserine kinase type II: thrB (BSY238_2160).
* O-Phospho-L-homoserine <=> L-Threonine. O-Phospho-L-homoserine + H2O <=> L-Threonine + Orthophosphate (R01466, EC 4.2.3.1). Catalysed by threonine synthase: thrC (BSY238_13).
* L-Homoserine <=> L-Aspartate 4-semialdehyde. L-Homoserine + NAD+ <=> L-Aspartate 4-semialdehyde + NADH + H+ (R01773, EC 1.1.1.3). Catalysed by homoserine dehydrogenase: BSY238_15.
* L-Homoserine <=> L-Aspartate 4-semialdehyde. L-Homoserine + NADP+ <=> L-Aspartate 4-semialdehyde + NADPH + H+ (R01775, EC 1.1.1.3). Catalysed by homoserine dehydrogenase: BSY238_15.
* L-Homoserine <=> O-Succinyl-L-homoserine. Succinyl-CoA + L-Homoserine <=> CoA + O-Succinyl-L-homoserine (R01777, EC 2.3.1.46). Catalysed by homoserine O-acetyltransferase/O-succinyltransferase: BSY238_1159, metX (BSY238_1771).
* Trimethylamine N-oxide <=> Dimethylamine. Trimethylamine N-oxide <=> Dimethylamine + Formaldehyde (R02512, EC 4.1.2.32). Catalysed by trimethylamine-oxide aldolase: BSY238_2317.
* N-Succinyl-LL-2,6-diaminoheptanedioate <=> LL-2,6-Diaminoheptanedioate. N-Succinyl-LL-2,6-diaminoheptanedioate + H2O <=> Succinate + LL-2,6-Diaminoheptanedioate (R02734, EC 3.5.1.18). Catalysed by succinyl-diaminopimelate desuccinylase: dapE (BSY238_202).
* LL-2,6-Diaminoheptanedioate <=> meso-2,6-Diaminoheptanedioate (R02735, EC 5.1.1.7). Catalysed by diaminopimelate epimerase: dapF (BSY238_1496).
* meso-2,6-Diaminoheptanedioate <=> L-Lysine. meso-2,6-Diaminoheptanedioate <=> L-Lysine + CO2 (R00451, EC 4.1.1.20). Catalysed by diaminopimelate decarboxylase: BSY238_1051, lysA (BSY238_1370), BSY238_1753.
* L-Fuculose 1-phosphate <=> (S)-Lactaldehyde + Glycerone phosphate. L-Fuculose 1-phosphate <=> Glycerone phosphate + (S)-Lactaldehyde (R02262, EC 4.1.2.17). Catalysed by L-fuculose-phosphate aldolase: BSY238_3471.
* 2-Carboxy-2,5-dihydro-5-oxofuran-2-acetate <=> 2-Oxo-2,3-dihydrofuran-5-acetate. 2-Carboxy-2,5-dihydro-5-oxofuran-2-acetate <=> 2-Oxo-2,3-dihydrofuran-5-acetate + CO2 (R03470, EC 4.1.1.44). Catalysed by 4-carboxymuconolactone decarboxylase: BSY238_2830.
* 3-Hydroxy-3-(4-methylpent-3-en-1-yl)glutaryl-CoA <=> 7-Methyl-3-oxo-6-octenoyl-CoA. 3-Hydroxy-3-(4-methylpent-3-en-1-yl)glutaryl-CoA <=> 7-Methyl-3-oxo-6-octenoyl-CoA + Acetate (R08090, EC 4.1.3.4). Catalysed by hydroxymethylglutaryl-CoA lyase: BSY238_1713.
* 7-Methyl-3-oxo-6-octenoyl-CoA <=> 5-Methylhex-4-enoyl-CoA + Acetyl-CoA. 7-Methyl-3-oxo-6-octenoyl-CoA + CoA <=> 5-Methylhex-4-enoyl-CoA + Acetyl-CoA (R08091, EC 2.3.1.16). Catalysed by acetyl-CoA acyltransferase: BSY238_2425.
* (2E)-5-Methylhexa-2,4-dienoyl-CoA <=> 3-Hydroxy-5-methylhex-4-enoyl-CoA. (2E)-5-Methylhexa-2,4-dienoyl-CoA + H2O <=> 3-Hydroxy-5-methylhex-4-enoyl-CoA (R08093, EC 4.2.1.17). Catalysed by 3-hydroxyacyl-CoA dehydrogenase / enoyl-CoA hydratase / 3-hydroxybutyryl-CoA epimerase: BSY238_2421.
* 3-Hydroxy-5-methylhex-4-enoyl-CoA <=> 5-Methyl-3-oxo-4-hexenoyl-CoA. 3-Hydroxy-5-methylhex-4-enoyl-CoA + NAD+ <=> 5-Methyl-3-oxo-4-hexenoyl-CoA + NADH + H+ (R08094, EC 1.1.1.35). Catalysed by 3-hydroxyacyl-CoA dehydrogenase / enoyl-CoA hydratase / 3-hydroxybutyryl-CoA epimerase: BSY238_2421.
* 5-Methyl-3-oxo-4-hexenoyl-CoA <=> 3-Methylcrotonyl-CoA. 5-Methyl-3-oxo-4-hexenoyl-CoA + CoA <=> 3-Methylcrotonyl-CoA + Acetyl-CoA (R08095, EC 2.3.1.16). Catalysed by acetyl-CoA acyltransferase: BSY238_2425.
* O-Phospho-L-serine <=> 3-Phosphonooxypyruvate. O-Phospho-L-serine + 2-Oxoglutarate <=> 3-Phosphonooxypyruvate + L-Glutamate (R04173, EC 2.6.1.52). Catalysed by phosphoserine aminotransferase: serC (BSY238_3084), BSY238_3309.
* 2,3,4,5-Tetrahydrodipicolinate <=> (2S,4S)-4-Hydroxy-2,3,4,5-tetrahydrodipicolinate. 2,3,4,5-Tetrahydrodipicolinate + NAD+ + H2O <=> (2S,4S)-4-Hydroxy-2,3,4,5-tetrahydrodipicolinate + NADH + H+ (R04198, EC 1.17.1.8). Catalysed by 4-hydroxy-tetrahydrodipicolinate reductase: dapB (BSY238_3177).
* 2,3,4,5-Tetrahydrodipicolinate <=> (2S,4S)-4-Hydroxy-2,3,4,5-tetrahydrodipicolinate. 2,3,4,5-Tetrahydrodipicolinate + NADP+ + H2O <=> (2S,4S)-4-Hydroxy-2,3,4,5-tetrahydrodipicolinate + NADPH + H+ (R04199, EC 1.17.1.8). Catalysed by 4-hydroxy-tetrahydrodipicolinate reductase: dapB.
* Protoanemonin <=> cis-Acetylacrylate. Protoanemonin + H2O <=> cis-Acetylacrylate (R05510, EC 3.1.1.45). Catalysed by carboxymethylenebutenolidase: BSY238_3502.
* 2,3,4,5-Tetrahydrodipicolinate <=> N-Succinyl-2-L-amino-6-oxoheptanedioate. Succinyl-CoA + 2,3,4,5-Tetrahydrodipicolinate + H2O <=> CoA + N-Succinyl-2-L-amino-6-oxoheptanedioate (R04365, EC 2.3.1.117). Catalysed by 2,3,4,5-tetrahydropyridine-2,6-dicarboxylate N-succinyltransferase: dapD (BSY238_200).
* N-Succinyl-LL-2,6-diaminoheptanedioate <=> N-Succinyl-2-L-amino-6-oxoheptanedioate. N-Succinyl-LL-2,6-diaminoheptanedioate + 2-Oxoglutarate <=> N-Succinyl-2-L-amino-6-oxoheptanedioate + L-Glutamate (R04475, EC 2.6.1.17). Catalysed by acetylornithine/N-succinyldiaminopimelate aminotransferase: argD (BSY238_2961); N-succinyldiaminopimelate aminotransferase: dapC (BSY238_199).
* cis-4-Carboxymethylenebut-2-en-4-olide <=> 2-Maleylacetate. cis-4-Carboxymethylenebut-2-en-4-olide + H2O <=> 2-Maleylacetate (R03893, EC 3.1.1.45). Catalysed by carboxymethylenebutenolidase: BSY238_3502.
* Ethanol <=> Acetaldehyde. Ethanol + 2 Ferricytochrome c <=> 2 Ferrocytochrome c + Acetaldehyde + 2 H+ (R05198, EC 1.1.2.8). Catalysed by alcohol dehydrogenase (cytochrome c): BSY238_1339, BSY238_1347, BSY238_1798, BSY238_3265, BSY238_622.
* 2-Chloroethanol <=> Chloroacetaldehyde. 2-Chloroethanol + 2 Ferricytochrome c <=> Chloroacetaldehyde + 2 Ferrocytochrome c + 2 H+ (R05285, EC 1.1.2.8). Catalysed by alcohol dehydrogenase (cytochrome c): BSY238_1339, BSY238_1347, BSY238_1798, BSY238_3265, BSY238_622.
* Chloroacetic acid <=> Glycolate. Chloroacetic acid + H2O <=> Glycolate + Hydrochloric acid (R05287, EC 3.8.1.2). Catalysed by 2-haloacid dehalogenase: dehII (BSY238_574).
* Benzoylacetyl-CoA <=> Benzoyl-CoA. Benzoylacetyl-CoA + CoA <=> Benzoyl-CoA + Acetyl-CoA (R05506, EC 2.3.1.16). Catalysed by acetyl-CoA acyltransferase: BSY238_2425.
* Lactoyl-CoA <=> (S)-Lactate. Lactoyl-CoA + Acetate <=> (S)-Lactate + Acetyl-CoA (R05508, EC 2.8.3.1). Catalysed by propionate CoA-transferase: BSY238_471.
* cis-2-Chloro-4-carboxymethylenebut-2-en-1,4-olide <=> 2-Chloromaleylacetate. cis-2-Chloro-4-carboxymethylenebut-2-en-1,4-olide + H2O <=> 2-Chloromaleylacetate (R05511, EC 3.1.1.45). Catalysed by carboxymethylenebutenolidase: BSY238_3502.
* trans-4-Carboxymethylenebut-2-en-4-olide <=> 2-Maleylacetate. trans-4-Carboxymethylenebut-2-en-4-olide + H2O <=> 2-Maleylacetate (R06838, EC 3.1.1.45). Catalysed by carboxymethylenebutenolidase: BSY238_3502.
* Trimethylamine N-oxide <=> Trimethylamine. Trimethylamine + NADPH + H+ + Oxygen <=> Trimethylamine N-oxide + NADP+ + H2O (R05623, EC 1.14.13.148). Catalysed by trimethylamine monooxygenase: BSY238_2316.
* 2,5-Dichloro-carboxymethylenebut-2-en-4-olide <=> 2,5-Dichloro-4-oxohex-2-enedioate. 2,5-Dichloro-carboxymethylenebut-2-en-4-olide + H2O <=> 2,5-Dichloro-4-oxohex-2-enedioate (R06835, EC 3.1.1.45). Catalysed by carboxymethylenebutenolidase: BSY238_3502.
* 2-Phenylacetamide <=> Phenylacetic acid. 2-Phenylacetamide + H2O <=> Phenylacetic acid + Ammonia (R02540, EC 3.5.1.4). Catalysed by amidase: BSY238_1575, BSY238_1578, BSY238_2106.
* Phenylacetonitrile <=> Phenylacetic acid. Phenylacetonitrile + 2 H2O <=> Phenylacetic acid + Ammonia (R07855, EC 3.5.5.1). Catalysed by nitrilase: BSY238_2415.
* Benzonitrile <=> Benzoate. Benzonitrile + 2 H2O <=> Benzoate + Ammonia (R05591, EC 3.5.5.1). Catalysed by nitrilase: BSY238_2415.
* Benzamide <=> Benzoate. Benzamide + H2O <=> Benzoate + Ammonia (R05590, EC 3.5.1.4). Catalysed by amidase: BSY238_1575, BSY238_1578, BSY238_2106.
* Trinitrotoluene <=> 4-Hydroxylamino-2,6-dinitrotoluene. Trinitrotoluene + 2 NADPH + 2 H+ <=> 4-Hydroxylamino-2,6-dinitrotoluene + 2 NADP+ + H2O (R08014, EC 1.-.-.-). Catalysed by N-ethylmaleimide reductase: BSY238_2606.
* 2,4-Diamino-6-nitrotoluene <=> 2,4-Diamino-6-hydroxylaminotoluene (R08034, EC 1.12.99.6). Catalysed by hydrogenase large subunit: hoxG (BSY238_1869); hydrogenase small subunit: hoxK (BSY238_1870); uptake hydrogenase small subunit: BSY238_1845; uptake hydrogenase large subunit: BSY238_1843.
* Trinitrotoluene <=> 4-Hydroxylamino-2,6-dinitrotoluene. Trinitrotoluene + 2 NADH + 2 H+ <=> 4-Hydroxylamino-2,6-dinitrotoluene + 2 NAD+ + H2O (R08017, EC 1.-.-.-). Catalysed by N-ethylmaleimide reductase: BSY238_2606.
* Trinitrotoluene <=> 2-Hydroxylamino-4,6-dinitrotoluene. Trinitrotoluene + 2 NADH + 2 H+ <=> 2-Hydroxylamino-4,6-dinitrotoluene + 2 NAD+ + H2O (R08042, EC 1.-.-.-). Catalysed by N-ethylmaleimide reductase: BSY238_2606.
* 5-Fluoromuconolactone <=> 2-Maleylacetate. 5-Fluoromuconolactone + H2O <=> 2-Maleylacetate + Hydrofluoric acid (R08120, EC 3.1.1.45). Catalysed by carboxymethylenebutenolidase: BSY238_3502.
* 4-Fluoromuconolactone <=> 2-Maleylacetate. 4-Fluoromuconolactone + H2O <=> 2-Maleylacetate + Hydrofluoric acid (R08121, EC 3.1.1.45). Catalysed by carboxymethylenebutenolidase: BSY238_3502.
* 2,3,5-Trichlorodienelactone <=> 2,3,5-Trichloromaleylacetate. 2,3,5-Trichlorodienelactone + H2O <=> 2,3,5-Trichloromaleylacetate (R09136, EC 3.1.1.45). Catalysed by carboxymethylenebutenolidase: BSY238_3502.
* 3-Chloro-2-methyldienelactone <=> 3-Chloro-2-methylmaleylacetate. 3-Chloro-2-methyldienelactone + H2O <=> 3-Chloro-2-methylmaleylacetate (R09220, EC 3.1.1.45). Catalysed by carboxymethylenebutenolidase: BSY238_3502.
* 2-Chloro-5-methyl-cis-dienelactone <=> 2-Chloro-5-methylmaleylacetate. 2-Chloro-5-methyl-cis-dienelactone + H2O <=> 2-Chloro-5-methylmaleylacetate (R09222, EC 3.1.1.45). Catalysed by carboxymethylenebutenolidase: BSY238_3502.
* Oxamate <=> Ammonia + Oxalate. Oxamate + H2O <=> Oxalate + Ammonia (R11617, EC 3.5.1.126). Catalysed by oxamate amidohydrolase: BSY238_3285.
* 3,24-Dioxocholest-4-en-26-oyl-CoA <=> 3-Oxochol-4-en-24-oyl-CoA. 3,24-Dioxocholest-4-en-26-oyl-CoA + CoA <=> 3-Oxochol-4-en-24-oyl-CoA + Propanoyl-CoA (R13467, EC 2.3.1.16). Catalysed by acetyl-CoA acyltransferase: BSY238_2425.
* 3,22-Dioxochol-4-en-24-oyl-CoA <=> 3-Oxopregnene-20-carboxyl-CoA. 3,22-Dioxochol-4-en-24-oyl-CoA + CoA <=> 3-Oxopregnene-20-carboxyl-CoA + Acetyl-CoA (R13471, EC 2.3.1.16). Catalysed by acetyl-CoA acyltransferase: BSY238_2425.
* 3-[(3aS,4S,5R,7aS)-5-Hydroxy-7a-methyl-1-oxooctahydro-1H-inden-4-yl]-3-oxopropanoyl-CoA <=> (3aS,4S,5R,7aS)-5-Hydroxy-7a-methyl-1-oxooctahydro-1H-indene-4-carboxyl-CoA + Acetyl-CoA. 3-[(3aS,4S,5R,7aS)-5-Hydroxy-7a-methyl-1-oxooctahydro-1H-inden-4-yl]-3-oxopropanoyl-CoA + CoA <=> (3aS,4S,5R,7aS)-5-Hydroxy-7a-methyl-1-oxooctahydro-1H-indene-4-carboxyl-CoA + Acetyl-CoA (R13479, EC 2.3.1.16). Catalysed by acetyl-CoA acyltransferase: BSY238_2425.
* 9-Carboxy-6-methyl-3,7-dioxononanoyl-CoA <=> 7-Carboxy-4-methyl-5-oxoheptanoyl-CoA. 9-Carboxy-6-methyl-3,7-dioxononanoyl-CoA + CoA <=> 7-Carboxy-4-methyl-5-oxoheptanoyl-CoA + Acetyl-CoA (R13483, EC 2.3.1.16). Catalysed by acetyl-CoA acyltransferase: BSY238_2425.

## Other genes on the map
* fdx (BSY238_1195): ferredoxin, 2Fe-2S type, ISC system [K04755]
* BSY238_1213: 2Fe-2S iron-sulfur cluster binding domain protein [K04755]
* fdx (BSY238_272): ferredoxin, 2Fe-2S type, ISC system [K04755]
* BSY238_2809: hypothetical protein [K16256]
* BSY238_2835: hypothetical protein [K16256]
* BSY238_2807: hypothetical protein [K16258]
* BSY238_2833: putative mxaK-like protein [K16258]

## Modules complete in this genome
* Formaldehyde assimilation, serine pathway (M00346)
* Pentose phosphate pathway, non-oxidative phase, fructose-6P => ribose-5P (M00007)
* Assimilatory nitrate reduction, nitrate => ammonia (M00531)
* Sulfur oxidation, SOX system, thiosulfate => sulfate (M00595)
* Phosphate acetyltransferase-acetate kinase pathway, acetyl-CoA => acetate (M00579)
* CAM (Crassulacean acid metabolism), dark (M00168)
* Reductive pentose phosphate cycle (Calvin cycle) (M00165)
* CAM (Crassulacean acid metabolism), light (M00169)
* Nitrogen fixation, nitrogen => ammonia (M00175)
* Sulfide oxidation, sulfide => sulfur (M00985)
